A KEGG organism pathway
Organism: Staphylococcus aureus subsp. aureus CN1 (CA-MRSA) (Prokaryotes > Bacteria > Bacilli > Staphylococcus)
Genes are placed on KEGG's reference pathway by orthology. The organism may not use every step.

## Reaction sequence 1
Step 1: beta-D-Glucose 6-phosphate <=> D-Glucono-1,5-lactone 6-phosphate. beta-D-Glucose 6-phosphate + NADP+ <=> D-Glucono-1,5-lactone 6-phosphate + NADPH + H+ (R02736, EC 1.1.1.363, 1.1.1.49). Catalysed by glucose-6-phosphate 1-dehydrogenase: SAKOR_01450. Alternatively: beta-D-Glucose 6-phosphate + NAD+ <=> D-Glucono-1,5-lactone 6-phosphate + NADH + H+ (R10907, EC 1.1.1.363). Catalysed by glucose-6-phosphate 1-dehydrogenase: SAKOR_01450.
Step 2: D-Glucono-1,5-lactone 6-phosphate <=> 6-Phospho-D-gluconate. D-Glucono-1,5-lactone 6-phosphate + H2O <=> 6-Phospho-D-gluconate (R02035, EC 3.1.1.31). Catalysed by 6-phosphogluconolactonase: SAKOR_01885.
Step 3: 6-Phospho-D-gluconate <=> D-Ribulose 5-phosphate. 6-Phospho-D-gluconate + NADP+ <=> D-Ribulose 5-phosphate + CO2 + NADPH + H+ (R01528, EC 1.1.1.44). Catalysed by 6-phosphogluconate dehydrogenase: SAKOR_01456. Alternatively: 6-Phospho-D-gluconate + NAD+ <=> D-Ribulose 5-phosphate + CO2 + NADH + H+ (R10221, EC 1.1.1.343). Catalysed by 6-phosphogluconate dehydrogenase: SAKOR_01456.
Step 4: D-Ribulose 5-phosphate <=> D-Xylulose 5-phosphate (R01529, EC 5.1.3.1). Catalysed by ribulose-phosphate 3-epimerase: SAKOR_01149.
Step 5: From the product of step 3: D-Ribulose 5-phosphate <=> D-Ribose 5-phosphate. D-Ribose 5-phosphate <=> D-Ribulose 5-phosphate (R01056, EC 5.3.1.6). Catalysed by ribose 5-phosphate isomerase A: SAKOR_02306.
Step 6: D-Ribose 5-phosphate + D-Xylulose 5-phosphate <=> Sedoheptulose 7-phosphate + D-Glyceraldehyde 3-phosphate. Sedoheptulose 7-phosphate + D-Glyceraldehyde 3-phosphate <=> D-Ribose 5-phosphate + D-Xylulose 5-phosphate (R01641, EC 2.2.1.1). Catalysed by transketolase: SAKOR_01278.
Step 7: Sedoheptulose 7-phosphate + D-Glyceraldehyde 3-phosphate <=> D-Erythrose 4-phosphate + D-Fructose 6-phosphate (R08575, EC 2.2.1.2). Catalysed by transaldolase: SAKOR_01724.
Step 8: D-Erythrose 4-phosphate + D-Xylulose 5-phosphate <=> D-Fructose 6-phosphate + D-Glyceraldehyde 3-phosphate. D-Fructose 6-phosphate + D-Glyceraldehyde 3-phosphate <=> D-Erythrose 4-phosphate + D-Xylulose 5-phosphate (R01067, EC 2.2.1.1). Catalysed by transketolase: SAKOR_01278.
Step 9: D-Fructose 6-phosphate <=> alpha-D-Glucose 6-phosphate. alpha-D-Glucose 6-phosphate <=> D-Fructose 6-phosphate (R13199, EC 5.3.1.9). Catalysed by glucose-6-phosphate isomerase: SAKOR_00875.
Step 10: alpha-D-Glucose 6-phosphate <=> beta-D-Glucose 6-phosphate (R02739, EC 5.3.1.9). Catalysed by glucose-6-phosphate isomerase: SAKOR_00875.

## Reaction sequence 2
Step 1: D-Ribulose 5-phosphate + Formaldehyde <=> D-arabino-Hex-3-ulose 6-phosphate (R05338, EC 4.1.2.43). Catalysed by 3-hexulose-6-phosphate synthase: SAKOR_00559.
Step 2: D-arabino-Hex-3-ulose 6-phosphate <=> D-Fructose 6-phosphate (R05339, EC 5.3.1.27). Catalysed by 6-phospho-3-hexuloisomerase: SAKOR_00560.
Step 3: D-Fructose 6-phosphate <=> D-Fructose 1,6-bisphosphate. ATP + D-Fructose 6-phosphate <=> ADP + D-Fructose 1,6-bisphosphate (R00756, EC 2.7.1.11). Catalysed by 6-phosphofructokinase 1: SAKOR_01639.
Step 4: D-Fructose 1,6-bisphosphate <=> D-Glyceraldehyde 3-phosphate. D-Fructose 1,6-bisphosphate <=> Glycerone phosphate + D-Glyceraldehyde 3-phosphate (R01068, EC 4.1.2.13). Catalysed by fructose-bisphosphate aldolase, class I: SAKOR_02599; fructose-bisphosphate aldolase, class II: SAKOR_02092.

## Reaction sequence 3
Step 1: Acetyl-CoA <=> Acetyl phosphate. Acetyl-CoA + Orthophosphate <=> CoA + Acetyl phosphate (R00230, EC 2.3.1.8). Catalysed by phosphate acetyltransferase: SAKOR_00578.
Step 2: Acetyl phosphate <=> Acetate. ATP + Acetate <=> ADP + Acetyl phosphate (R00315, EC 2.7.2.1). Catalysed by acetate kinase: SAKOR_01652.

## Reaction sequence 4 (genes listed for only part of it)
Step 1: CO2 + D-Ribulose 1,5-bisphosphate <=> 3-Phospho-D-glycerate. Reaction R00024. No gene is listed for this step.
Step 2: 3-Phospho-D-glycerate <=> 3-Phospho-D-glyceroyl phosphate. ATP + 3-Phospho-D-glycerate <=> ADP + 3-Phospho-D-glyceroyl phosphate (R01512, EC 2.7.2.3). Catalysed by phosphoglycerate kinase: SAKOR_00777.
Step 3: 3-Phospho-D-glyceroyl phosphate <=> D-Glyceraldehyde 3-phosphate. D-Glyceraldehyde 3-phosphate + Orthophosphate + NAD+ <=> 3-Phospho-D-glyceroyl phosphate + NADH + H+ (R01061, EC 1.2.1.12, 1.2.1.59). Catalysed by glyceraldehyde 3-phosphate dehydrogenase (phosphorylating): SAKOR_00776; glyceraldehyde-3-phosphate dehydrogenase (NAD(P)+) (phosphorylating): SAKOR_01627. Alternatively: D-Glyceraldehyde 3-phosphate + Orthophosphate + NADP+ <=> 3-Phospho-D-glyceroyl phosphate + NADPH + H+ (R01063, EC 1.2.1.59). Catalysed by glyceraldehyde-3-phosphate dehydrogenase (NAD(P)+) (phosphorylating): SAKOR_01627.
Step 4: D-Glyceraldehyde 3-phosphate <=> Glycerone phosphate (R01015, EC 5.3.1.1). Catalysed by triosephosphate isomerase (TIM): SAKOR_00778.
Step 5: D-Glyceraldehyde 3-phosphate + Glycerone phosphate <=> D-Fructose 1,6-bisphosphate. Reaction R01068 (SAKOR_02599, SAKOR_02092), as in step 4 of reaction sequence 2.
Step 6: D-Fructose 1,6-bisphosphate <=> D-Fructose 6-phosphate. D-Fructose 1,6-bisphosphate + H2O <=> D-Fructose 6-phosphate + Orthophosphate (R00762, EC 3.1.3.11). Catalysed by fructose-1,6-bisphosphatase III: SAKOR_02504.
Step 7: D-Fructose 6-phosphate + D-Glyceraldehyde 3-phosphate <=> D-Erythrose 4-phosphate + D-Xylulose 5-phosphate. Reaction R01067 (SAKOR_01278), as in step 8 of reaction sequence 1.
Step 8: D-Erythrose 4-phosphate + Glycerone phosphate <=> Sedoheptulose 1,7-bisphosphate. Sedoheptulose 1,7-bisphosphate <=> Glycerone phosphate + D-Erythrose 4-phosphate (R01829, EC 4.1.2.13). Catalysed by fructose-bisphosphate aldolase, class I: SAKOR_02599; fructose-bisphosphate aldolase, class II: SAKOR_02092.
Step 9: From the product of step 7: D-Erythrose 4-phosphate + D-Fructose 6-phosphate <=> Sedoheptulose 7-phosphate + D-Glyceraldehyde 3-phosphate. Reaction R08575 (SAKOR_01724), as in step 7 of reaction sequence 1.
Step 10: From the product of step 8: Sedoheptulose 1,7-bisphosphate <=> Sedoheptulose 7-phosphate. Reaction R01845. No gene is listed for this step.
Step 11: Sedoheptulose 7-phosphate + D-Glyceraldehyde 3-phosphate <=> D-Ribose 5-phosphate + D-Xylulose 5-phosphate. Reaction R01641 (SAKOR_01278), as in step 6 of reaction sequence 1.
Step 12: D-Ribose 5-phosphate <=> D-Ribulose 5-phosphate. Reaction R01056 (SAKOR_02306), as in step 5 of reaction sequence 1.
Step 13: From the product of step 11: D-Xylulose 5-phosphate <=> D-Ribulose 5-phosphate. Reaction R01529 (SAKOR_01149), as in step 4 of reaction sequence 1.
Step 14: D-Ribulose 5-phosphate <=> D-Ribulose 1,5-bisphosphate. Reaction R01523. No gene is listed for this step.

## Reaction sequence 5 (genes listed for only part of it)
Step 1: Acetyl-CoA <=> Pyruvate. 2 Reduced ferredoxin + Acetyl-CoA + CO2 + 2 H+ <=> 2 Oxidized ferredoxin + Pyruvate + CoA (R01196, EC 1.2.7.11). Catalysed by 2-oxoglutarate/2-oxoacid ferredoxin oxidoreductase subunit alpha: SAKOR_01217; 2-oxoglutarate/2-oxoacid ferredoxin oxidoreductase subunit beta: SAKOR_01218.
Step 2: Pyruvate <=> Phosphoenolpyruvate. Reaction R00199 or R00206. No gene is listed for this step.
Step 3: Phosphoenolpyruvate <=> Oxaloacetate. Reaction R00345. No gene is listed for this step.
- Alternative to steps 2-3: Pyruvate <=> Oxaloacetate. ATP + Pyruvate + HCO3- <=> ADP + Orthophosphate + Oxaloacetate (R00344, EC 6.4.1.1). Catalysed by pyruvate carboxylase: SAKOR_01036.
Step 4: Oxaloacetate <=> (S)-Malate. Reaction R00342. No gene is listed for this step.
Step 5: (S)-Malate <=> Fumarate. (S)-Malate <=> Fumarate + H2O (R01082, EC 4.2.1.2). Catalysed by fumarate hydratase, class II: SAKOR_01807.
Step 6: Fumarate <=> Succinate. Quinone + Succinate <=> Hydroquinone + Fumarate (R02164, EC 1.3.5.1). Catalysed by succinate dehydrogenase flavoprotein subunit: SAKOR_01070; succinate dehydrogenase iron-sulfur subunit: SAKOR_01071; succinate dehydrogenase cytochrome b subunit: SAKOR_01069.
Step 7: Succinate <=> Succinyl-CoA. ATP + Succinate + CoA <=> ADP + Orthophosphate + Succinyl-CoA (R00405, EC 6.2.1.5). Catalysed by succinyl-CoA synthetase alpha subunit: SAKOR_01173; succinyl-CoA synthetase beta subunit: SAKOR_01172.
Step 8: Succinyl-CoA <=> 2-Oxoglutarate. 2 Reduced ferredoxin + Succinyl-CoA + CO2 + 2 H+ <=> 2 Oxidized ferredoxin + 2-Oxoglutarate + CoA (R01197, EC 1.2.7.11, 1.2.7.3). Catalysed by 2-oxoglutarate/2-oxoacid ferredoxin oxidoreductase subunit alpha: SAKOR_01217; 2-oxoglutarate/2-oxoacid ferredoxin oxidoreductase subunit beta: SAKOR_01218.
Step 9: 2-Oxoglutarate <=> Isocitrate. Isocitrate + NADP+ <=> 2-Oxoglutarate + CO2 + NADPH + H+ (R00267, EC 1.1.1.42). Catalysed by isocitrate dehydrogenase: SAKOR_01635.
Step 10: Isocitrate <=> cis-Aconitate. Isocitrate <=> cis-Aconitate + H2O (R01900, EC 4.2.1.3). Catalysed by aconitate hydratase A / 2-methylisocitrate dehydratase: SAKOR_01287.
Step 11: cis-Aconitate <=> Citrate. Citrate <=> cis-Aconitate + H2O (R01325, EC 4.2.1.3). Catalysed by aconitate hydratase A / 2-methylisocitrate dehydratase: SAKOR_01287.
Step 12: Citrate <=> (3S)-Citryl-CoA. Reaction R01322. No gene is listed for this step.
Step 13: (3S)-Citryl-CoA <=> Oxaloacetate + Acetyl-CoA. Reaction R00354. No gene is listed for this step.

## Reaction sequence 6
Step 1: Nitrate <=> Nitrite. Nitrite + Acceptor + H2O <=> Nitrate + Reduced acceptor (R00798, EC 1.7.99.-). Catalysed by nitrate reductase / nitrite oxidoreductase, alpha subunit: SAKOR_02375; nitrate reductase / nitrite oxidoreductase, beta subunit: SAKOR_02374; nitrate reductase gamma subunit: SAKOR_02372.
Step 2: Nitrite <=> Ammonia. Ammonia + 3 NAD+ + 2 H2O <=> Nitrite + 3 NADH + 3 H+ (R00787, EC 1.7.1.4). Catalysed by nitrite reductase [NAD(P)H] small subunit: SAKOR_02377; nitrite reductase [NAD(P)H] large subunit: SAKOR_02378. Alternatively: Ammonia + 3 NADP+ + 2 H2O <=> Nitrite + 3 NADPH + 3 H+ (R00789, EC 1.7.1.4). Catalysed by nitrite reductase [NAD(P)H] small subunit: SAKOR_02377; nitrite reductase [NAD(P)H] large subunit: SAKOR_02378.

## Further reactions
- Acetyl-CoA <=> Malonyl-CoA. ATP + Acetyl-CoA + HCO3- <=> ADP + Orthophosphate + Malonyl-CoA (R00742, EC 6.4.1.2). Catalysed by acetyl-CoA carboxylase, biotin carboxylase subunit: SAKOR_01473, SAKOR_01553; acetyl-CoA carboxylase carboxyl transferase subunit alpha: SAKOR_01640; acetyl-CoA carboxylase carboxyl transferase subunit beta: SAKOR_01641; acetyl-CoA carboxylase biotin carboxyl carrier protein: SAKOR_01474, SAKOR_01554.
- Propenoyl-CoA <=> Propanoyl-CoA. Propanoyl-CoA + NADP+ <=> Propenoyl-CoA + NADPH + H+ (R00919, EC 1.3.1.-). Catalysed by acrylyl-CoA reductase (NADPH): SAKOR_02347.
- (S)-3-Hydroxybutanoyl-CoA <=> Acetoacetyl-CoA. (S)-3-Hydroxybutanoyl-CoA + NAD+ <=> Acetoacetyl-CoA + NADH + H+ (R01975, EC 1.1.1.35). Catalysed by 3-hydroxyacyl-CoA dehydrogenase: SAKOR_00207.
- Acetoacetyl-CoA <=> Acetyl-CoA. 2 Acetyl-CoA <=> CoA + Acetoacetyl-CoA (R00238, EC 2.3.1.16, 2.3.1.9). Catalysed by acetyl-CoA C-acetyltransferase: SAKOR_00351, SAKOR_00565; acetyl-CoA acyltransferase: SAKOR_00206.
- Catechol <=> 2-Hydroxymuconate semialdehyde. Catechol + Oxygen <=> 2-Hydroxymuconate semialdehyde (R00816, EC 1.13.11.2). Catalysed by catechol 2,3-dioxygenase: SAKOR_01120, SAKOR_02511.
- 2-Hydroxymuconate <=> gamma-Oxalocrotonate (R03966, EC 5.3.2.6). Catalysed by 4-oxalocrotonate tautomerase: SAKOR_01300.
- Acetaldehyde <=> Acetyl-CoA. Acetaldehyde + CoA + NAD+ <=> Acetyl-CoA + NADH + H+ (R00228, EC 1.2.1.10). Catalysed by acetaldehyde dehydrogenase / alcohol dehydrogenase: SAKOR_00128.
- 4-Methylcatechol <=> 2-Hydroxy-5-methyl-cis,cis-muconic semialdehyde. 4-Methylcatechol + Oxygen <=> 2-Hydroxy-5-methyl-cis,cis-muconic semialdehyde (R05295, EC 1.13.11.2). Catalysed by catechol 2,3-dioxygenase: SAKOR_01120, SAKOR_02511.
- 2-Hydroxy-5-methyl-cis,cis-muconate <=> 2-Oxo-5-methyl-cis-muconate (R05389, EC 5.3.2.6). Catalysed by 4-oxalocrotonate tautomerase: SAKOR_01300.
- Oxaloacetate + Acetyl-CoA <=> Citrate. Citrate + CoA <=> Acetyl-CoA + H2O + Oxaloacetate (R00351, EC 2.3.3.5). Catalysed by 2-methylcitrate synthase: SAKOR_01636.
- Isocitrate <=> Oxalosuccinate. Isocitrate + NADP+ <=> Oxalosuccinate + NADPH + H+ (R01899, EC 1.1.1.42). Catalysed by isocitrate dehydrogenase: SAKOR_01635.
- Oxalosuccinate <=> 2-Oxoglutarate. Oxalosuccinate <=> 2-Oxoglutarate + CO2 (R00268, EC 1.1.1.42). Catalysed by isocitrate dehydrogenase: SAKOR_01635.
- 2-Oxoglutarate <=> L-Glutamate. L-Glutamate + NADP+ + H2O <=> 2-Oxoglutarate + Ammonia + NADPH + H+ (R00248, EC 1.4.1.13). Catalysed by glutamate synthase (NADPH) large chain: SAKOR_00455; glutamate synthase (NADPH) small chain: SAKOR_00456.
- Glutaryl-CoA <=> Crotonoyl-CoA. Glutaryl-CoA + Electron-transferring flavoprotein <=> Crotonoyl-CoA + Reduced electron-transferring flavoprotein + CO2 (R02488, EC 1.3.8.6). Catalysed by glutaryl-CoA dehydrogenase: SAKOR_00208.
- Glycine <=> L-Serine. 5,10-Methylenetetrahydrofolate + Glycine + H2O <=> Tetrahydrofolate + L-Serine (R00945, EC 2.1.2.1). Catalysed by glycine hydroxymethyltransferase: SAKOR_02080.
- Hydroxypyruvate <=> D-Glycerate. D-Glycerate + NAD+ <=> Hydroxypyruvate + NADH + H+ (R01388, EC 1.1.1.26). Catalysed by glyoxylate reductase: SAKOR_00841.
- D-Glycerate <=> 2-Phospho-D-glycerate. D-Glycerate + ATP <=> 2-Phospho-D-glycerate + ADP (R08572, EC 2.7.1.165). Catalysed by glycerate 2-kinase: SAKOR_00744, SAKOR_02416.
- 2-Phospho-D-glycerate <=> Phosphoenolpyruvate. 2-Phospho-D-glycerate <=> Phosphoenolpyruvate + H2O (R00658, EC 4.2.1.11). Catalysed by enolase 1/2/3: SAKOR_00780.
- 3-Oxoadipyl-CoA <=> Succinyl-CoA. Succinyl-CoA + Acetyl-CoA <=> CoA + 3-Oxoadipyl-CoA (R00829, EC 2.3.1.16). Catalysed by acetyl-CoA acyltransferase: SAKOR_00206.
- Acetate <=> Acetyl-CoA. ATP + Acetate + CoA <=> AMP + Diphosphate + Acetyl-CoA (R00235, EC 6.2.1.1). Catalysed by acetyl-CoA synthetase: SAKOR_01674, SAKOR_02602.
- Formate + Tetrahydrofolate <=> 10-Formyltetrahydrofolate. Tetrahydrofolate + Formate + ATP <=> ADP + Orthophosphate + 10-Formyltetrahydrofolate (R00943, EC 6.3.4.3). Catalysed by formate--tetrahydrofolate ligase: SAKOR_01673.
- 10-Formyltetrahydrofolate <=> 5,10-Methenyltetrahydrofolate. 5,10-Methenyltetrahydrofolate + H2O <=> 10-Formyltetrahydrofolate + H+ (R01655, EC 3.5.4.9). Catalysed by methylenetetrahydrofolate dehydrogenase (NADP+) / methenyltetrahydrofolate cyclohydrolase: SAKOR_00985.
- 5,10-Methenyltetrahydrofolate <=> 5,10-Methylenetetrahydrofolate. 5,10-Methylenetetrahydrofolate + NADP+ <=> 5,10-Methenyltetrahydrofolate + NADPH (R01220, EC 1.5.1.5). Catalysed by methylenetetrahydrofolate dehydrogenase (NADP+) / methenyltetrahydrofolate cyclohydrolase: SAKOR_00985.
- 5,10-Methylenetetrahydrofolate <=> 5-Methyltetrahydrofolate. 5-Methyltetrahydrofolate + NAD+ <=> 5,10-Methylenetetrahydrofolate + NADH + H+ (R07168, EC 1.5.1.54). Catalysed by methionine synthase / methylenetetrahydrofolate reductase (NADH): SAKOR_00354.
- L-Aspartate <=> 4-Phospho-L-aspartate. ATP + L-Aspartate <=> ADP + 4-Phospho-L-aspartate (R00480, EC 2.7.2.4). Catalysed by aspartate kinase: SAKOR_01262, SAKOR_01329.
- 4-Phospho-L-aspartate <=> L-Aspartate 4-semialdehyde. L-Aspartate 4-semialdehyde + Orthophosphate + NADP+ <=> 4-Phospho-L-aspartate + NADPH + H+ (R02291, EC 1.2.1.11). Catalysed by aspartate-semialdehyde dehydrogenase: SAKOR_01330.
- Ascorbate <=> L-Ascorbate 6-phosphate. Protein N(pi)-phospho-L-histidine + Ascorbate <=> Protein histidine + L-Ascorbate 6-phosphate (R07671, EC 2.7.1.194). Catalysed by ascorbate PTS system EIIA or EIIAB component: SAKOR_00326; ascorbate PTS system EIIB component: SAKOR_00325; ascorbate PTS system EIIC component: SAKOR_00324.
- Oxaloacetate <=> Phosphoenolpyruvate. ATP + Oxaloacetate <=> ADP + Phosphoenolpyruvate + CO2 (R00341, EC 4.1.1.49). Catalysed by phosphoenolpyruvate carboxykinase (ATP): SAKOR_01736.
- Sulfite <=> Hydrogen sulfide. Hydrogen sulfide + 3 NADP+ + 3 H2O <=> Sulfite + 3 NADPH + 3 H+ (R00858, EC 1.8.1.2). Catalysed by sulfite reductase (NADPH) flavoprotein alpha-component: SAKOR_02616.
- Nitrate <=> Nitrite. Nitrate + Hydroquinone <=> Nitrite + Quinone + H2O (R09497, EC 1.7.5.1). Catalysed by nitrate reductase / nitrite oxidoreductase, alpha subunit: SAKOR_02375; nitrate reductase / nitrite oxidoreductase, beta subunit: SAKOR_02374; nitrate reductase gamma subunit: SAKOR_02372.
- (Z)-But-2-ene-1,2,3-tricarboxylate <=> (2S,3R)-3-Hydroxybutane-1,2,3-tricarboxylate. (2S,3R)-3-Hydroxybutane-1,2,3-tricarboxylate <=> (Z)-But-2-ene-1,2,3-tricarboxylate + H2O (R04425, EC 4.2.1.99). Catalysed by aconitate hydratase A / 2-methylisocitrate dehydratase: SAKOR_01287.
- (S)-Malate <=> Oxaloacetate. (S)-Malate + Quinone <=> Oxaloacetate + Hydroquinone (R00361, EC 1.1.5.4). Catalysed by malate dehydrogenase (quinone): SAKOR_02341, SAKOR_02600.
- Acetaldehyde <=> Acetate. Acetaldehyde + NAD+ + H2O <=> Acetate + NADH + H+ (R00710, EC 1.2.1.3). Catalysed by aldehyde dehydrogenase (NAD+): SAKOR_00147, SAKOR_02089.
- Glycolate <=> Glyoxylate. Glycolate + NAD+ <=> Glyoxylate + NADH + H+ (R00717, EC 1.1.1.26). Catalysed by glyoxylate reductase: SAKOR_00841.
- Pyruvate <=> Phosphoenolpyruvate. ATP + Pyruvate <=> ADP + Phosphoenolpyruvate (R00200, EC 2.7.1.40). Catalysed by pyruvate kinase: SAKOR_01638.
- Pyruvate <=> Acetyl-CoA. Pyruvate + CoA + NAD+ <=> Acetyl-CoA + CO2 + NADH + H+ (R00209, EC 1.2.1.104). Catalysed by pyruvate dehydrogenase E1 component subunit alpha: SAKOR_01015; pyruvate dehydrogenase E1 component subunit beta: SAKOR_01016; dihydrolipoyl dehydrogenase: SAKOR_01018, SAKOR_01465; pyruvate dehydrogenase E2 component (dihydrolipoyllysine-residue acetyltransferase): SAKOR_01017.
- Pyruvate <=> Acetyl-CoA. Acetyl-CoA + Formate <=> CoA + Pyruvate (R00212, EC 2.3.1.54). Catalysed by formate C-acetyltransferase: SAKOR_00199.
- L-Glutamate <=> L-Glutamine. 2 L-Glutamate + NADP+ <=> L-Glutamine + 2-Oxoglutarate + NADPH + H+ (R00114, EC 1.4.1.13). Catalysed by glutamate synthase (NADPH) large chain: SAKOR_00455; glutamate synthase (NADPH) small chain: SAKOR_00456.
- L-Glutamate <=> 2-Oxoglutarate. L-Glutamate + NAD+ + H2O <=> 2-Oxoglutarate + Ammonia + NADH + H+ (R00243, EC 1.4.1.2). Catalysed by glutamate dehydrogenase: SAKOR_00870.
- 2-Oxoglutarate <=> Succinyl-CoA. 2-Oxoglutarate + CoA + NAD+ <=> Succinyl-CoA + CO2 + NADH + H+ (R08549, EC 1.2.1.105). Catalysed by 2-oxoglutarate dehydrogenase E1 component: SAKOR_01350; dihydrolipoyl dehydrogenase: SAKOR_01018, SAKOR_01465; 2-oxoglutarate dehydrogenase E2 component (dihydrolipoamide succinyltransferase): SAKOR_01349.
- 4-Aminobutanoate <=> Succinate semialdehyde. 4-Aminobutanoate + 2-Oxoglutarate <=> Succinate semialdehyde + L-Glutamate (R01648, EC 2.6.1.19). Catalysed by 4-aminobutyrate aminotransferase: SAKOR_02597.
- L-Glutamyl-tRNA(Glu) <=> (S)-4-Amino-5-oxopentanoate. L-Glutamyl-tRNA(Glu) + NADPH + H+ <=> (S)-4-Amino-5-oxopentanoate + tRNA(Glu) + NADP+ (R04109, EC 1.2.1.70). Catalysed by glutamyl-tRNA reductase: SAKOR_01612.
- (S)-4-Amino-5-oxopentanoate <=> 5-Aminolevulinate. 5-Aminolevulinate <=> (S)-4-Amino-5-oxopentanoate (R02272, EC 5.4.3.8). Catalysed by glutamate-1-semialdehyde 2,1-aminomutase: SAKOR_01607, SAKOR_01820.
- 5-Aminolevulinate <=> Porphobilinogen. 2 5-Aminolevulinate <=> Porphobilinogen + 2 H2O (R00036, EC 4.2.1.24). Catalysed by porphobilinogen synthase: SAKOR_01608.
- Porphobilinogen <=> Hydroxymethylbilane. 4 Porphobilinogen + H2O <=> Hydroxymethylbilane + 4 Ammonia (R00084, EC 2.5.1.61). Catalysed by hydroxymethylbilane synthase: SAKOR_01610.
- Hydroxymethylbilane <=> Uroporphyrinogen III. Hydroxymethylbilane <=> Uroporphyrinogen III + H2O (R03165, EC 4.2.1.75). Catalysed by uroporphyrinogen-III synthase: SAKOR_01609.
- Uroporphyrinogen III <=> Precorrin 2. 2 S-Adenosyl-L-methionine + Uroporphyrinogen III <=> 2 S-Adenosyl-L-homocysteine + Precorrin 2 (R03194, EC 2.1.1.107). Catalysed by uroporphyrin-III C-methyltransferase: SAKOR_02376.
- 3-Phospho-D-glycerate <=> 3-Phosphonooxypyruvate. 3-Phospho-D-glycerate + NAD+ <=> 3-Phosphonooxypyruvate + NADH + H+ (R01513, EC 1.1.1.95). Catalysed by D-3-phosphoglycerate dehydrogenase / 2-oxoglutarate reductase: SAKOR_01665.
- D-Ribose 5-phosphate <=> 5-Phospho-alpha-D-ribose 1-diphosphate. ATP + D-Ribose 5-phosphate <=> AMP + 5-Phospho-alpha-D-ribose 1-diphosphate (R01049, EC 2.7.6.1). Catalysed by ribose-phosphate pyrophosphokinase: SAKOR_00485.
- D-Lysine <=> 6-Amino-2-oxohexanoate. D-Lysine + 2-Oxo acid <=> 6-Amino-2-oxohexanoate + D-Amino acid (R02851, EC 2.6.1.21). Catalysed by D-alanine transaminase: SAKOR_01692.
- L-Serine <=> O-Acetyl-L-serine. L-Serine + Acetyl-CoA <=> O-Acetyl-L-serine + CoA (R00586, EC 2.3.1.30). Catalysed by serine O-acetyltransferase: SAKOR_00514.
- Hydrogen sulfide + O-Acetyl-L-serine <=> Acetate + L-Cysteine. O-Acetyl-L-serine + Hydrogen sulfide <=> L-Cysteine + Acetate (R00897, EC 2.5.1.47). Catalysed by cysteine synthase: SAKOR_00498.
- L-Serine <=> 5,10-Methylenetetrahydromethanopterin. L-Serine + 5,6,7,8-Tetrahydromethanopterin <=> 5,10-Methylenetetrahydromethanopterin + Glycine + H2O (R09099, EC 2.1.2.1). Catalysed by glycine hydroxymethyltransferase: SAKOR_02080.
- 2-Phospho-D-glycerate <=> 3-Phospho-D-glycerate (R01518, EC 5.4.2.11, 5.4.2.12). Catalysed by 2,3-bisphosphoglycerate-dependent phosphoglycerate mutase: SAKOR_00374, SAKOR_02395; 2,3-bisphosphoglycerate-independent phosphoglycerate mutase: SAKOR_00779.
- alpha-D-Glucose 6-phosphate <=> beta-D-Fructose 6-phosphate (R02740, EC 5.3.1.9). Catalysed by glucose-6-phosphate isomerase: SAKOR_00875.
- Formate <=> CO2. Formate + NAD+ <=> H+ + CO2 + NADH (R00519, EC 1.17.1.9). Catalysed by formate dehydrogenase: SAKOR_00157; formate dehydrogenase major subunit: SAKOR_02276.
- 2,3-Dihydroxytoluene <=> 2-Hydroxy-6-keto-2,4-heptadienoate. 2,3-Dihydroxytoluene + Oxygen <=> 2-Hydroxy-6-keto-2,4-heptadienoate (R04089, EC 1.13.11.2). Catalysed by catechol 2,3-dioxygenase: SAKOR_01120, SAKOR_02511.
- D-Gluconic acid <=> 6-Phospho-D-gluconate. ATP + D-Gluconic acid <=> ADP + 6-Phospho-D-gluconate (R01737, EC 2.7.1.12). Catalysed by gluconokinase: SAKOR_02492.
- L-Aspartate 4-semialdehyde <=> (2S,4S)-4-Hydroxy-2,3,4,5-tetrahydrodipicolinate. L-Aspartate 4-semialdehyde + Pyruvate <=> (2S,4S)-4-Hydroxy-2,3,4,5-tetrahydrodipicolinate + H2O (R10147, EC 4.3.3.7). Catalysed by 4-hydroxy-tetrahydrodipicolinate synthase: SAKOR_01331.
- 3-Hydroxypimeloyl-CoA <=> 3-Oxopimeloyl-CoA. 3-Hydroxypimeloyl-CoA + NAD+ <=> 3-Oxopimeloyl-CoA + NADH + H+ (R05305, EC 1.1.1.35). Catalysed by 3-hydroxyacyl-CoA dehydrogenase: SAKOR_00207.
- 3-Oxopimeloyl-CoA <=> Glutaryl-CoA. 3-Oxopimeloyl-CoA + CoA <=> Glutaryl-CoA + Acetyl-CoA (R05586, EC 2.3.1.16). Catalysed by acetyl-CoA acyltransferase: SAKOR_00206.
- Urea <=> HCO3- + Ammonia. Urea + 2 H2O <=> HCO3- + 2 Ammonia (R13420, EC 3.5.1.5). Catalysed by urease subunit alpha: SAKOR_02255; urease subunit beta: SAKOR_02254; urease subunit gamma: SAKOR_02253.
- Ammonia <=> L-Glutamine. ATP + L-Glutamate + Ammonia <=> ADP + Orthophosphate + L-Glutamine (R00253, EC 6.3.1.2). Catalysed by glutamine synthetase: SAKOR_01236.
- 3'-Phosphoadenylyl sulfate <=> Adenylyl sulfate. 3'-Phosphoadenylyl sulfate + H2O <=> Adenylyl sulfate + Orthophosphate (R00508, EC 3.1.3.7). Catalysed by bifunctional oligoribonuclease and PAP phosphatase NrnA: SAKOR_01644.
- O-Succinyl-L-homoserine + Hydrogen sulfide <=> L-Homocysteine + Succinate (R01288, EC 2.5.1.48). Catalysed by cystathionine gamma-synthase: SAKOR_00356.
- Carbamoyl phosphate <=> Ammonia + CO2. ATP + Ammonia + HCO3- <=> ADP + Carbamoyl phosphate + H2O (R00150, EC 2.7.2.2). Catalysed by carbamate kinase: SAKOR_01091, SAKOR_02632.
- D-Glucose 1-phosphate <=> UDP-glucose. UTP + D-Glucose 1-phosphate <=> Diphosphate + UDP-glucose (R00289, EC 2.7.7.9). Catalysed by UTP--glucose-1-phosphate uridylyltransferase: SAKOR_02487.
- (R)-Lactate <=> Pyruvate. (R)-Lactate + NAD+ <=> Pyruvate + NADH + H+ (R00704, EC 1.1.1.28). Catalysed by D-lactate dehydrogenase: SAKOR_02513, SAKOR_02550.
- Ethanol <=> Acetaldehyde. Ethanol + NAD+ <=> Acetaldehyde + NADH + H+ (R00754, EC 1.1.1.1). Catalysed by acetaldehyde dehydrogenase / alcohol dehydrogenase: SAKOR_00128; alcohol dehydrogenase, propanol-preferring: SAKOR_00598.
- D-Fructose 1-phosphate <=> Glycerone phosphate. D-Fructose 1-phosphate <=> Glycerone phosphate + D-Glyceraldehyde (R02568, EC 4.1.2.13). Catalysed by fructose-bisphosphate aldolase, class I: SAKOR_02599; fructose-bisphosphate aldolase, class II: SAKOR_02092.
- alpha-D-Glucose <=> beta-D-Glucose (R01602, EC 5.1.3.3). Catalysed by aldose 1-epimerase: SAKOR_02309.
- beta-D-Glucose <=> beta-D-Glucose 6-phosphate. ATP + beta-D-Glucose <=> ADP + beta-D-Glucose 6-phosphate (R01600, EC 2.7.1.2). Catalysed by glucokinase: SAKOR_01494.
- alpha-D-Glucose <=> alpha-D-Glucose 6-phosphate. ATP + alpha-D-Glucose <=> ADP + alpha-D-Glucose 6-phosphate (R01786, EC 2.7.1.2). Catalysed by glucokinase: SAKOR_01494.
- D-Glucose 1-phosphate <=> alpha-D-Glucose 6-phosphate (R00959, EC 5.4.2.2). Catalysed by phosphoglucomutase: SAKOR_02479.
- Butanal <=> Butanoyl-CoA. Butanal + CoA + NAD+ <=> Butanoyl-CoA + NADH + H+ (R01172, EC 1.2.1.10). Catalysed by acetaldehyde dehydrogenase / alcohol dehydrogenase: SAKOR_00128.
- Benzoyl phosphate <=> Benzoate. Benzoyl phosphate + H2O <=> Benzoate + Orthophosphate (R01421, EC 3.6.1.7). Catalysed by acylphosphatase: SAKOR_01341.
- L-Homoserine <=> O-Phospho-L-homoserine. ATP + L-Homoserine <=> ADP + O-Phospho-L-homoserine (R01771, EC 2.7.1.39). Catalysed by homoserine kinase: SAKOR_01266.
- O-Phospho-L-homoserine <=> L-Threonine. O-Phospho-L-homoserine + H2O <=> L-Threonine + Orthophosphate (R01466, EC 4.2.3.1). Catalysed by threonine synthase: SAKOR_01265.
- L-Threonine <=> Glycine. L-Threonine <=> Glycine + Acetaldehyde (R00751, EC 4.1.2.48). Catalysed by threonine aldolase: SAKOR_01251.
- L-Homoserine <=> L-Aspartate 4-semialdehyde. L-Homoserine + NAD+ <=> L-Aspartate 4-semialdehyde + NADH + H+ (R01773, EC 1.1.1.3). Catalysed by homoserine dehydrogenase: SAKOR_01264.
- L-Homoserine <=> L-Aspartate 4-semialdehyde. L-Homoserine + NADP+ <=> L-Aspartate 4-semialdehyde + NADPH + H+ (R01775, EC 1.1.1.3). Catalysed by homoserine dehydrogenase: SAKOR_01264.
- L-Homoserine <=> O-Succinyl-L-homoserine. Succinyl-CoA + L-Homoserine <=> CoA + O-Succinyl-L-homoserine (R01777, EC 2.3.1.46). Catalysed by homoserine O-acetyltransferase/O-succinyltransferase: SAKOR_00012.
- (S)-Lactate <=> Pyruvate. (S)-Lactate + NAD+ <=> Pyruvate + NADH + H+ (R00703, EC 1.1.1.27). Catalysed by L-lactate dehydrogenase: SAKOR_00216, SAKOR_02595.
- N-Succinyl-LL-2,6-diaminoheptanedioate <=> LL-2,6-Diaminoheptanedioate. N-Succinyl-LL-2,6-diaminoheptanedioate + H2O <=> Succinate + LL-2,6-Diaminoheptanedioate (R02734, EC 3.5.1.18). Catalysed by succinyl-diaminopimelate desuccinylase: SAKOR_01693, SAKOR_01988.
- meso-2,6-Diaminoheptanedioate <=> L-Lysine. meso-2,6-Diaminoheptanedioate <=> L-Lysine + CO2 (R00451, EC 4.1.1.20). Catalysed by diaminopimelate decarboxylase: SAKOR_01336.
- D-Fructose <=> D-Fructose 1-phosphate. Protein N(pi)-phospho-L-histidine + D-Fructose <=> Protein histidine + D-Fructose 1-phosphate (R03232, EC 2.7.1.202). Catalysed by fructose PTS system EIIBC or EIIC component: SAKOR_00697.
- 7-Methyl-3-oxo-6-octenoyl-CoA <=> 5-Methylhex-4-enoyl-CoA + Acetyl-CoA. 7-Methyl-3-oxo-6-octenoyl-CoA + CoA <=> 5-Methylhex-4-enoyl-CoA + Acetyl-CoA (R08091, EC 2.3.1.16). Catalysed by acetyl-CoA acyltransferase: SAKOR_00206.
- 5-Methyl-3-oxo-4-hexenoyl-CoA <=> 3-Methylcrotonyl-CoA. 5-Methyl-3-oxo-4-hexenoyl-CoA + CoA <=> 3-Methylcrotonyl-CoA + Acetyl-CoA (R08095, EC 2.3.1.16). Catalysed by acetyl-CoA acyltransferase: SAKOR_00206.
- 2,3,4,5-Tetrahydrodipicolinate <=> (2S,4S)-4-Hydroxy-2,3,4,5-tetrahydrodipicolinate. 2,3,4,5-Tetrahydrodipicolinate + NAD+ + H2O <=> (2S,4S)-4-Hydroxy-2,3,4,5-tetrahydrodipicolinate + NADH + H+ (R04198, EC 1.17.1.8). Catalysed by 4-hydroxy-tetrahydrodipicolinate reductase: SAKOR_01332.
- 2,3,4,5-Tetrahydrodipicolinate <=> (2S,4S)-4-Hydroxy-2,3,4,5-tetrahydrodipicolinate. 2,3,4,5-Tetrahydrodipicolinate + NADP+ + H2O <=> (2S,4S)-4-Hydroxy-2,3,4,5-tetrahydrodipicolinate + NADPH + H+ (R04199, EC 1.17.1.8). Catalysed by 4-hydroxy-tetrahydrodipicolinate reductase: SAKOR_01332.
- 3-Sulfocatechol <=> 2-Hydroxymuconate. 3-Sulfocatechol + Oxygen + H2O <=> 2-Hydroxymuconate + Sulfite (R07795, EC 1.13.11.2). Catalysed by catechol 2,3-dioxygenase: SAKOR_01120, SAKOR_02511.
- Chloroacetaldehyde <=> Chloroacetic acid. Chloroacetaldehyde + NAD+ + H2O <=> Chloroacetic acid + NADH + H+ (R05286, EC 1.2.1.3). Catalysed by aldehyde dehydrogenase (NAD+): SAKOR_00147, SAKOR_02089.
- trans-3-Chloro-2-propene-1-ol <=> trans-3-Chloroallyl aldehyde. trans-3-Chloro-2-propene-1-ol + NAD+ <=> trans-3-Chloroallyl aldehyde + NADH + H+ (R05233, EC 1.1.1.1). Catalysed by acetaldehyde dehydrogenase / alcohol dehydrogenase: SAKOR_00128; alcohol dehydrogenase, propanol-preferring: SAKOR_00598.
- trans-3-Chloroallyl aldehyde <=> trans-3-Chloroacrylic acid. trans-3-Chloroallyl aldehyde + H2O <=> trans-3-Chloroacrylic acid + 2 H+ (R05237, EC 1.2.1.3). Catalysed by aldehyde dehydrogenase (NAD+): SAKOR_00147, SAKOR_02089.
- cis-3-Chloro-2-propene-1-ol <=> cis-3-Chloroallyl aldehyde. cis-3-Chloro-2-propene-1-ol + NAD+ <=> cis-3-Chloroallyl aldehyde + NADH + H+ (R05234, EC 1.1.1.1). Catalysed by acetaldehyde dehydrogenase / alcohol dehydrogenase: SAKOR_00128; alcohol dehydrogenase, propanol-preferring: SAKOR_00598.
- cis-3-Chloroallyl aldehyde <=> cis-3-Chloroacrylic acid. cis-3-Chloroallyl aldehyde + H2O <=> cis-3-Chloroacrylic acid + 2 H+ (R05238, EC 1.2.1.3). Catalysed by aldehyde dehydrogenase (NAD+): SAKOR_00147, SAKOR_02089.
- 3-Vinylcatechol <=> 2-Hydroxy-6-oxoocta-2,4,7-trienoate. 3-Vinylcatechol + Oxygen <=> 2-Hydroxy-6-oxoocta-2,4,7-trienoate (R05404, EC 1.13.11.2). Catalysed by catechol 2,3-dioxygenase: SAKOR_01120, SAKOR_02511.
- Benzoylacetyl-CoA <=> Benzoyl-CoA. Benzoylacetyl-CoA + CoA <=> Benzoyl-CoA + Acetyl-CoA (R05506, EC 2.3.1.16). Catalysed by acetyl-CoA acyltransferase: SAKOR_00206.
- 4-Chlorocatechol <=> 5-Chloro-2-hydroxymuconic semialdehyde. 4-Chlorocatechol + Oxygen <=> 5-Chloro-2-hydroxymuconic semialdehyde (R05406, EC 1.13.11.2). Catalysed by catechol 2,3-dioxygenase: SAKOR_01120, SAKOR_02511.
- Lactoyl-CoA <=> (S)-Lactate. Lactoyl-CoA + Acetate <=> (S)-Lactate + Acetyl-CoA (R05508, EC 2.8.3.1). Catalysed by propionate CoA-transferase: SAKOR_00210.
- 1-Hydroxymethylnaphthalene <=> 1-Naphthaldehyde. 1-Hydroxymethylnaphthalene + NAD+ <=> 1-Naphthaldehyde + NADH + H+ (R06917, EC 1.1.1.1). Catalysed by acetaldehyde dehydrogenase / alcohol dehydrogenase: SAKOR_00128; alcohol dehydrogenase, propanol-preferring: SAKOR_00598.
- (2-Naphthyl)methanol <=> 2-Naphthaldehyde. (2-Naphthyl)methanol + NAD+ <=> 2-Naphthaldehyde + NADH + H+ (R06927, EC 1.1.1.1). Catalysed by acetaldehyde dehydrogenase / alcohol dehydrogenase: SAKOR_00128; alcohol dehydrogenase, propanol-preferring: SAKOR_00598.
- (R)-Lactate <=> Methylglyoxal. (R)-Lactate <=> Methylglyoxal + H2O (R09796, EC 4.2.1.130). Catalysed by D-lactate dehydratase / protein deglycase: SAKOR_00537.
- Methanesulfonic acid <=> Sulfite. Methanesulfonic acid + Reduced FMN + Oxygen <=> FMN + Sulfite + H2O + Formaldehyde (R10206, EC 1.14.14.34, 1.14.14.5). Catalysed by FMN reductase: SAKOR_00335.
- 3,24-Dioxocholest-4-en-26-oyl-CoA <=> 3-Oxochol-4-en-24-oyl-CoA. 3,24-Dioxocholest-4-en-26-oyl-CoA + CoA <=> 3-Oxochol-4-en-24-oyl-CoA + Propanoyl-CoA (R13467, EC 2.3.1.16). Catalysed by acetyl-CoA acyltransferase: SAKOR_00206.
- 3,22-Dioxochol-4-en-24-oyl-CoA <=> 3-Oxopregnene-20-carboxyl-CoA. 3,22-Dioxochol-4-en-24-oyl-CoA + CoA <=> 3-Oxopregnene-20-carboxyl-CoA + Acetyl-CoA (R13471, EC 2.3.1.16). Catalysed by acetyl-CoA acyltransferase: SAKOR_00206.
- 3-[(3aS,4S,5R,7aS)-5-Hydroxy-7a-methyl-1-oxooctahydro-1H-inden-4-yl]-3-oxopropanoyl-CoA <=> (3aS,4S,5R,7aS)-5-Hydroxy-7a-methyl-1-oxooctahydro-1H-indene-4-carboxyl-CoA + Acetyl-CoA. 3-[(3aS,4S,5R,7aS)-5-Hydroxy-7a-methyl-1-oxooctahydro-1H-inden-4-yl]-3-oxopropanoyl-CoA + CoA <=> (3aS,4S,5R,7aS)-5-Hydroxy-7a-methyl-1-oxooctahydro-1H-indene-4-carboxyl-CoA + Acetyl-CoA (R13479, EC 2.3.1.16). Catalysed by acetyl-CoA acyltransferase: SAKOR_00206.
- 9-Carboxy-6-methyl-3,7-dioxononanoyl-CoA <=> 7-Carboxy-4-methyl-5-oxoheptanoyl-CoA. 9-Carboxy-6-methyl-3,7-dioxononanoyl-CoA + CoA <=> 7-Carboxy-4-methyl-5-oxoheptanoyl-CoA + Acetyl-CoA (R13483, EC 2.3.1.16). Catalysed by acetyl-CoA acyltransferase: SAKOR_00206.

This pathway is Microbial metabolism in diverse environments - Staphylococcus aureus subsp. aureus CN1 (CA-MRSA).
KEGG pathway saun01120
Class: Pathway map

## Modules complete in this genome
- Formaldehyde assimilation, ribulose monophosphate pathway (M00345)
- Pentose phosphate pathway (Pentose phosphate cycle) (M00004)
- Pentose phosphate pathway, oxidative phase, glucose-6P => ribulose-5P (M00006)
- Pentose phosphate pathway, non-oxidative phase, fructose-6P => ribose-5P (M00007)
- Phosphate acetyltransferase-acetate kinase pathway, acetyl-CoA => acetate (M00579)
- Pentose phosphate pathway, archaea, fructose-6P => ribose-5P (M00580)
